AGORA2 Escherichia coli SMS 3 5: Lipopolysaccharide biosynthesis
Organism: Escherichia coli SMS 3 5
30 reactions and 21 genes.

- D-Arabinose 5-phosphate + H2O + Phosphoenolpyruvate ⇌ 3-Deoxy-D-manno-octulosonate 8-phosphate + phosphate in the cytosol. 3-deoxy-D-manno-octulosonic-acid 8-phosphate synthease, reversible (EC 2.5.1.55), encoded by ECSMS35_RS09760.
- H2O + 3-Deoxy-D-manno-octulosonate 8-phosphate → 3-Deoxy-D-manno-2-octulosonate + phosphate in the cytosol. 3-deoxy-manno-octulosonate-8-phosphatase (EC 3.1.3.45), encoded by ECSMS35_RS17635.
- CTP + 3-Deoxy-D-manno-2-octulosonate → CMP-3-deoxy-D-manno-octulosonate + Diphosphate in the cytosol. 3-deoxy-manno-octulosonate cytidylyltransferase (EC 2.7.7.38), encoded by ECSMS35_RS11165 or ECSMS35_RS16285.
- CMP-3-deoxy-D-manno-octulosonate + KDO-lipid IV(A) ⇌ CMP + H+ + KDO(2)-lipid IV(A) in the cytosol. 3-deoxy-D-manno-octulosonic acid transferase (EC 2.4.99.13), no gene assigned.
- Dodecanoyl-ACP (n-C12:0ACP) + KDO(2)-lipid IV(A) → acyl carrier protein + KDO(2)-lipid IV(A) with laurate in the cytosol. Endotoxin Synthesis (lauroyl transferase) (EC 2.3.1.-), encoded by ECSMS35_RS06715 or ECSMS35_RS10520 or ECSMS35_RS12805.
- KDO(2)-lipid IV(A) with laurate + Myristoyl-ACP (n-C14:0ACP) → acyl carrier protein + KDO(2)-lipid (A) in the cytosol. Endotoxin Synthesis (myristoyl transferase) (EC 2.3.1.-), no gene assigned.
- ADP-L-glycero-D-manno-heptose + KDO(2)-lipid (A) → ADP + H+ + heptosyl-kdo2-lipidA in the cytosol. heptosyltransferase I (LPS core synthesis) (EC 2.4.1.-), encoded by ECSMS35_RS19935.
- ADP-L-glycero-D-manno-heptose + heptosyl-kdo2-lipidA → ADP + H+ + heptosyl-heptosyl-kdo2-lipidA in the cytosol. heptosyltransferase II (LPS core synthesis) (EC 2.4.1.-), encoded by ECSMS35_RS19930.
- ATP + heptosyl-heptosyl-kdo2-lipidA → ADP + H+ + phospho-heptosyl-heptosyl-kdo2-lipidA in the cytosol. LPS heptose kinase I (LPS core synthesis) (EC 2.7.1.166), encoded by ECSMS35_RS19970.
- ADP-L-glycero-D-manno-heptose + phospho-heptosyl-heptosyl-kdo2-lipidA → ADP + H+ + heptosyl-phospho-heptosyl-heptosyl-kdo2-lipidA in the cytosol. heptosyltransferase III (LPS core synthesis) (EC 2.4.1.-), encoded by ECSMS35_RS19980.
- ATP + heptosyl-phospho-heptosyl-heptosyl-kdo2-lipidA → ADP + H+ + phospho-heptosyl-phospho-heptosyl-heptosyl-kdo2-lipidA in the cytosol. LPS heptose kinase II (LPS core synthesis) (EC 2.7.1.167), encoded by ECSMS35_RS19955.
- CMP-3-deoxy-D-manno-octulosonate + phospho-heptosyl-phospho-heptosyl-heptosyl-kdo2-lipidA → CMP + H+ + kdo-phospho-heptosyl-phospho-heptosyl-heptosyl-kdo2-lipidA in the cytosol. 3-deoxy-D-manno-octulosonic acid transferase III (LPS core biosynthesis) (EC 2.4.99.12), no gene assigned.
- dTDP-L-rhamnose + kdo-phospho-heptosyl-phospho-heptosyl-heptosyl-kdo2-lipidA → dTDP + H+ + inner core oligosaccharide lipid A (E coli) in the cytosol. rhamnosyltransferase I (LPS core biosynthesis) (EC 2.4.1.-), no gene assigned.
- inner core oligosaccharide lipid A (E coli) + UDPglucose → glucosyl-inner core oligosaccharide lipid A + H+ + UDP in the cytosol. glucosyltransferase I (LPS core synthesis) (EC 2.4.1.-), encoded by ECSMS35_RS19975.
- glucosyl-inner core oligosaccharide lipid A + UDPglucose → galactosyl-glucosyl-inner core oligosaccharide lipid A + H+ + UDP in the cytosol. galactosyltransferase I (LPS core synthesis) (EC 2.4.1.-), no gene assigned.
- galactosyl-glucosyl-inner core oligosaccharide lipid A + UDPglucose → glucosyl-galactosyl-glucosyl-inner core oligosaccharide lipid A + H+ + UDP in the cytosol. glucosyltransferase II (LPS core synthesis) (EC 2.4.1.-), no gene assigned.
- glucosyl-galactosyl-glucosyl-inner core oligosaccharide lipid A + UDPglucose → glucosyl-glucosyl-galactosyl-glucosyl-inner core oligosaccharide lipid A + H+ + UDP in the cytosol. glucosyltransferase III (LPS core synthesis) (EC 2.4.1.-), encoded by ECSMS35_RS19950.
- ADP-L-glycero-D-manno-heptose + glucosyl-glucosyl-galactosyl-glucosyl-inner core oligosaccharide lipid A → ADP + core oligosaccharide lipid A + H+ in the cytosol. heptosyltransferase IV (LPS core synthesis) (EC 2.4.1.56), no gene assigned.
- CMP-3-deoxy-D-manno-octulosonate + 2,3,23-Tetrakis(beta-hydroxymyristoyl)-D-glucosaminyl-1,6-beta-D-glucosamine 1,4-bisphosphate → CMP + H+ + KDO-lipid IV(A) in the cytosol. 3-deoxy-D-manno-octulosonic acid transferase (EC 2.4.99.12), no gene assigned.
- Sedoheptulose 7-phosphate ⇌ D-Glycero-D-manno-heptose 7-phosphate in the cytosol. sedoheptulose 7-phosphate isomerase (reversible) (EC 5.3.1.-), no gene assigned.
- ATP + D-Glycero-D-manno-heptose 7-phosphate → ADP + D-Glycero-D-manno-heptose 1,7-bisphosphate + H+ in the cytosol. D-glycero-D-manno-heptose 7-phosphate kinase (EC 2.7.1.167, 2.7.7.70), no gene assigned.
- D-Glycero-D-manno-heptose 1,7-bisphosphate + H2O → D-Glycero-D-manno-heptose 1-phosphate + phosphate in the cytosol. D-glycero-D-manno-heptose 1,7-bisphosphate phosphatase (EC 3.1.3.82, 3.1.3.83), encoded by ECSMS35_RS01065.
- ATP + D-Glycero-D-manno-heptose 1-phosphate + H+ → ADP-D-glycero-D-manno-heptose + Diphosphate in the cytosol. D-glycero-D-manno-hepose 1-phosphate adenyltransferase (EC 2.7.1.167, 2.7.7.70), no gene assigned.
- ADP-D-glycero-D-manno-heptose → ADP-L-glycero-D-manno-heptose in the cytosol. ADP-D-glycero-D-manno-heptose epimerase (EC 5.1.3.20), encoded by ECSMS35_RS19925.
- dTDP-4-dehydro-6-deoxy-L-mannose(2-) + H+ + NADPH ⇌ dTDP-L-rhamnose + NADP+ in the cytosol. dTDP-4-dehydrorhamnose reductase, reversible (EC 1.1.1.133), no gene assigned.
- H2O + UDP-3-O-(3-hydroxytetradecanoyl)-N-acetylglucosamine → Acetate + UDP-3-O-(3-hydroxytetradecanoyl)-D-glucosamine in the cytosol. UDP-3-O-acetylglucosamine deacetylase (EC 3.5.1.108), encoded by ECSMS35_RS00520.
- (R)-3-Hydroxytetradecanoyl-[acyl-carrier protein] + UDP-3-O-(3-hydroxytetradecanoyl)-D-glucosamine → acyl carrier protein + H+ + UDP-2,3-bis(3-hydroxytetradecanoyl)glucosamine in the cytosol. UDP-3-O-(3-hydroxymyristoyl)glucosamine acyltransferase (EC 2.3.1.191), encoded by ECSMS35_RS00955.
- 2,3-Bis(3-hydroxytetradecanoyl)-beta-D-glucosaminyl 1-phosphate + UDP-2,3-bis(3-hydroxytetradecanoyl)glucosamine → H+ + Lipid A Disaccharide + UDP in the cytosol. Lipid A disaccaride synthase (EC 2.4.1.182), encoded by ECSMS35_RS00970.
- ATP + Lipid A Disaccharide → ADP + H+ + 2,3,23-Tetrakis(beta-hydroxymyristoyl)-D-glucosaminyl-1,6-beta-D-glucosamine 1,4-bisphosphate in the cytosol. Tetraacyldisaccharide 4kinase (EC 2.7.1.130), encoded by ECSMS35_RS11180.
- H2O + UDP-2,3-bis(3-hydroxytetradecanoyl)glucosamine → 2 H+ + 2,3-Bis(3-hydroxytetradecanoyl)-beta-D-glucosaminyl 1-phosphate + UMP in the cytosol. UDP-sugar hydrolase (EC 3.6.1.45), encoded by ECSMS35_RS02820.

Genes: ECSMS35_RS19925, ECSMS35_RS06715, ECSMS35_RS10520, ECSMS35_RS12805, ECSMS35_RS19975, ECSMS35_RS19950, ECSMS35_RS01065, ECSMS35_RS19970, ECSMS35_RS19955, ECSMS35_RS19935, ECSMS35_RS19930, ECSMS35_RS19980, ECSMS35_RS11165, ECSMS35_RS16285, ECSMS35_RS17635, ECSMS35_RS09760, ECSMS35_RS00970, ECSMS35_RS11180, ECSMS35_RS00955, ECSMS35_RS00520, ECSMS35_RS02820